. (ModelSEED/MicrobiomeNotebooks): Pentose phosphate pathway
Organism: Bifidobacterium catenulatum DSM 16992 = JCM 1194 = LMG 11043
11 reactions and 13 genes.
The model file names no subsystems; reactions are grouped by the subsystem or pathway that their identifiers have in BiGG, VMH, KEGG or MetaCyc, so a group may be only a fragment of its pathway.

1. ATP:D-ribose 5-phosphotransferase, EC 2.7.1.15
   ATP + D-Ribose -> ADP + H+ + ribose-5-phosphate  (cytosol)
   Genes: GMHOLO_01850 or GMHOLO_07995

2. D-ribose-5-phosphate aldose-ketose-isomerase, EC 5.3.1.6
   ribose-5-phosphate <-> D-Ribulose5-phosphate  (cytosol)
   Genes: GMHOLO_01805

3. D-Ribulose-5-phosphate 3-epimerase, EC 5.1.3.1
   D-Ribulose5-phosphate <-> D-Xylulose5-phosphate  (cytosol)
   Genes: GMHOLO_05155

4. D-Xylulose 5-phosphate D-glyceraldehyde-3-phosphate-lyase (adding phosphate; acetyl-phosphate-forming), EC 4.1.2.22, 4.1.2.9
   Phosphate + D-Xylulose5-phosphate -> H2O + Glyceraldehyde3-phosphate + Acetylphosphate  (cytosol)
   Genes: GMHOLO_03820

5. sedoheptulose-7-phosphate:D-glyceraldehyde-3-phosphate glyceronetransferase, EC 2.2.1.2
   Glyceraldehyde3-phosphate + Sedoheptulose7-phosphate <-> D-fructose-6-phosphate + D-Erythrose4-phosphate  (cytosol)
   Genes: GMHOLO_04925

6. Sedoheptulose-7-phosphate:D-glyceraldehyde-3-phosphate glycolaldehyde transferase, EC 2.2.1.1
   Glyceraldehyde3-phosphate + Sedoheptulose7-phosphate <-> ribose-5-phosphate + D-Xylulose5-phosphate  (cytosol)
   Genes: GMHOLO_04930

7. ATP:D-ribose-5-phosphate diphosphotransferase, EC 2.7.6.1
   ATP + ribose-5-phosphate <-> AMP + H+ + PRPP  (cytosol)
   Genes: GMHOLO_05240 or GMHOLO_07990

8. 6-Phospho-D-glucono-1,5-lactone lactonohydrolase, EC 3.1.1.31
   H2O + 6-phospho-D-glucono-1-5-lactone -> H+ + 6-Phospho-D-gluconate  (cytosol)
   Genes: GMHOLO_03415 or GMHOLO_03415

9. 6-Phospho-D-gluconate:NADP+ 2-oxidoreductase (decarboxylating), EC 1.1.1.351, 1.1.1.44
   NADP + 6-Phospho-D-gluconate -> NADPH + CO2 + D-Ribulose5-phosphate  (cytosol)
   Genes: GMHOLO_00915 or GMHOLO_03370

10. Deoxyribokinase, EC 2.7.1.15
   ADP + H+ + deoxyribose-5-phosphate <-> ATP + Thyminose  (cytosol)
   Genes: GMHOLO_01850 or GMHOLO_07995

11. ATP:D-Gluconate 6-phosphotransferase, EC 2.7.1.12
   ATP + GLCN -> ADP + H+ + 6-Phospho-D-gluconate  (cytosol)
   Genes: GMHOLO_00925